A KEGG organism pathway
Organism: Blochmannia endosymbiont of Camponotus (Colobopsis) obliquus 757 (Prokaryotes > Bacteria > Enterobacteria > Blochmanniella)
The steps and any description are KEGG's general ones. This genome's genes are matched to them by orthology.

[Reactions]
* Phenylpyruvate <=> L-Phenylalanine. L-Phenylalanine + 2-Oxoglutarate <=> Phenylpyruvate + L-Glutamate (R00694, EC 2.6.1.1, 2.6.1.9). Catalysed by aspartate aminotransferase: aspC (BOBLI757_424); histidinol-phosphate aminotransferase: hisC (BOBLI757_469).

The pathway described above: Phenylalanine metabolism - Blochmannia endosymbiont of Camponotus (Colobopsis) obliquus 757
KEGG pathway ben00360
Class: Metabolism > Amino acid metabolism
